860.14 (emmamglass/ProbioticsAndWomensHealth): Purine metabolism
Organism: Fusobacterium periodonticum
56 reactions and 54 genes.
The model file names no subsystems; reactions are grouped by the subsystem or pathway that their identifiers have in BiGG, VMH, KEGG or MetaCyc, so a group may be only a fragment of its pathway.
The model names genes by KEGG entries, such as fpd:CTM68_05095. These are probably homologs, not this organism's own genes.

reaction | equation | compartment | EC | gene rule | PMID
GTP:pyruvate 2-O-phosphotransferase | GDP + Phosphoenolpyruvate + H+ <=> GTP + Pyruvate | cytosol | 2.7.1.40 | fpd:CTM68_05095 | -
dATP:pyruvate O2-phosphotransferase | dGDP + Phosphoenolpyruvate + H+ <=> dGTP + Pyruvate | cytosol | 2.7.1.40 | fpd:CTM68_05095 | -
dATP:pyruvate 2-O-phosphotransferase | dADP + Phosphoenolpyruvate + H+ <=> dATP + Pyruvate | cytosol | 2.7.1.40 | fpd:CTM68_05095 | -
2'-Deoxyguanosine 5'-triphosphate diphosphohydrolase | H2O + dGTP => dGMP + PPi + 2 H+ | cytosol | 3.6.1.-, 3.6.1.19 | cst:CLOST_0588 or ntr:B0W44_04475 | -
Dgmp Phosphotransferase | ATP + H+ + dGMP <=> ADP + dGDP | cytosol | 2.7.4.12, 2.7.4.8 | fpd:CTM68_04340 | -
2'-Deoxyguanosine 5'-diphosphate:oxidized-thioredoxin | GDP + trdrd <=> H2O + dGDP + trdox | cytosol | 1.17.4.1 | psor:RSJ16_14285 or fpd:CTM68_04950 or fpd:CTM68_04945 | -
2'-Deoxyadenosine 5'-diphosphate:oxidized-thioredoxin | ADP + trdrd <=> H2O + dADP + trdox | cytosol | 1.17.4.1 | psor:RSJ16_14285 or fpd:CTM68_04950 or fpd:CTM68_04945 | -
Atp:Damp Phosphotransferase | dAMP + ATP + H+ <=> ADP + dADP | cytosol | 2.7.4.11, 2.7.4.3 | fpd:CTM68_09385 | -
dGTP triphosphohydrolase | H2O + dGTP <=> Deoxyguanosine + H+ + Triphosphate | cytosol | 3.1.5.1 | lvs:LOKVESSMR4R_01654 | -
3.6.4.9-RXN | H2O + ATP => ADP + Phosphate + H+ | cytosol | 3.6.1.15, 3.6.1.3, 3.6.1.5 | mana:MAMMFC1_02834 or csep:CP523_11510 or ccl:Clocl_2208 or saf:SULAZ_1426 or mhw:ACT01_02145 or fpei:C4N17_02500 | -
2'-Deoxyinosine-5'-triphosphate pyrophosphohydrolase | dITP + H2O => dIMP + PPi + 2 H+ | cytosol | 3.6.1.-, 3.6.1.19 | cst:CLOST_0588 or ntr:B0W44_04475 | -
XTP pyrophosphohydrolase | XTP + H2O => XMP + PPi + 2 H+ | cytosol | 3.6.1.-, 3.6.1.19, 3.6.1.66 | cst:CLOST_0588 or ntr:B0W44_04475 | -
Gmp Synthetase | ATP + NH3 + XMP => PPi + AMP + 3 H+ + GMP | cytosol | 6.3.4.1, 6.3.5.2 | fpd:CTM68_07515 or lsz:JCM16776_0247 | -
Guanylate Kinase | ATP + H+ + GMP <=> ADP + GDP | cytosol | 2.7.4.8 | fpd:CTM68_04340 | -
GMP synthase | H2O + ATP + L-Glutamine + XMP => PPi + AMP + L-Glutamate + 3 H+ + GMP | cytosol | 6.3.5.2 | fpd:CTM68_07515 or lsz:JCM16776_0247 | -
IMP dehydrogenase | H2O + NAD + IMP <=> NADH + H+ + XMP | cytosol | 1.1.1.205 | fpd:CTM68_02380 | -
GTP diphosphohydrolase (diphosphate-forming) | H2O + GTP => GMP + PPi + 2 H+ | cytosol | 3.6.1.19, 3.6.1.8 | cst:CLOST_0588 or ntr:B0W44_04475 | -
Inosine 5'-triphosphate pyrophosphohydrolase | ITP + H2O => IMP + PPi + 2 H+ | cytosol | 3.6.1.-, 3.6.1.19, 3.6.1.8 | cst:CLOST_0588 or ntr:B0W44_04475 | -
ADENYLOSUCCINATE-SYNTHASE-RXN | L-Aspartate + GTP + IMP => Phosphate + GDP + 2 H+ + Adenylosuccinate | cytosol | 6.3.4.4 | fpd:CTM68_05885 | -
6-N-(1,2-dicarboxyethyl)AMP AMP-lyase | Adenylosuccinate <=> AMP + Fumarate | cytosol | 4.3.2.2 | fpd:CTM68_08315 | -
6-N-(1,2-Dicarboxyethyl)Amp Amp-Lyase | SAICAR <=> Fumarate + AICAR | cytosol | 4.3.2.2 | fpd:CTM68_08315 | -
10-Formyltetrahydrofolate:5'-phosphoribosyl-5-amino-4- | 10-Formyltetrahydrofolate + AICAR <=> FAICAR + Tetrahydrofolate | cytosol | 2.1.2.3 | fpd:CTM68_10570 | -
Phosphoribosylglycinamide Formyltransferase | 10-Formyltetrahydrofolate + GAR <=> H+ + Tetrahydrofolate + N-Formyl-GAR | cytosol | 2.1.2.2 | fpd:CTM68_10565 | -
Phosphoribosylformylglycinamidine Synthase | H2O + ATP + L-Glutamine + N-Formyl-GAR => ADP + Phosphate + L-Glutamate + H+ + 5'-Phosphoribosylformylglycinamidine | cytosol | 6.3.5.3 | fpei:C4N17_03745 | -
Phosphoribosylformylglycinamidine Cyclo-Ligase | 5'-Phosphoribosylformylglycinamidine + ATP <=> AIR + ADP + Phosphate + H+ | cytosol | 6.3.3.1 | fpd:CTM68_10560 | -
IMP 1,2-hydrolase (decyclizing) | FAICAR => H2O + IMP | cytosol | 2.1.2.3, 3.5.4.10 | fpd:CTM68_10570 | -
Adenylate Cyclase, Nucleus | ATP => cAMP + PPi + H+ | cytosol | 4.6.1.1 | lbo:LBWT_16550 or ter:Tery_3412 or sok:D0B54_20820 | -
Adenosine 3',5'-Phosphate 5'-Nucleotidohydrolase, Nucleus | H2O + cAMP => AMP + H+ | cytosol | 3.1.4.17, 3.1.4.53 | eio:H9L01_08020 | -
Guanylate Cyclase, Nucleus | GTP => cGMP + PPi + H+ | cytosol | 4.6.1.1, 4.6.1.2 | lbo:LBWT_16550 or ter:Tery_3412 or sok:D0B54_20820 | -
Adenylokinase | ATP + AMP + H+ <=> 2 ADP | cytosol | 2.7.4.3 | fpd:CTM68_09385 | -
Sulfate Adenylyltransferase | APS + PPi => Sulfate + ATP | cytosol | 2.7.7.4 | ipo:Ilyop_2848 or alus:STSP2_00020 or nmv:NITMOv2_0338 or azm:DM194_02820 or coz:A3Q34_09595 or brk:CWS35_01960 | -
Adenylylsulfate Kinase | ATP + APS <=> 3-phosphoadenylylsulfate + ADP + H+ | cytosol | 2.7.1.25 | ipo:Ilyop_2848 or alus:STSP2_00020 or nmv:NITMOv2_0338 or azm:DM194_02820 or brk:CWS35_01960 | -
Phosphoribosylaminoimidazole-Succinocarboxamide Synthetase | 5'-Phosphoribosyl-4-carboxy-5-aminoimidazole + ATP + L-Aspartate => ADP + Phosphate + 2 H+ + SAICAR | cytosol | 6.3.2.6 | fpd:CTM68_10550 | -
Hypoxanthine Phosphoribosyltransferase | HYXN + PRPP => PPi + H+ + IMP | cytosol | 2.4.2.8 | fpd:CTM68_08405 | -
Diphosphate 5-Phospho-Alpha-D-Ribosyltransferase | PRPP + Guanine => PPi + H+ + GMP | cytosol | 2.4.2.22, 2.4.2.7, 2.4.2.8 | fpd:CTM68_08405 or fpd:CTM68_06975 or fpd:CTM68_08035 or syf:Synpcc7942_2454 | -
Xmp:Pyrophosphate Phosphoribosyltransferase | XAN + PRPP => PPi + H+ + XMP | cytosol | 2.4.2.22, 2.4.2.8 | fpd:CTM68_08405 | -
Gtp Diphosphokinase | ATP + GTP <=> AMP + 2 H+ + Guanosine 5'-triphosphate,3'-diphosphate | cytosol | 2.7.6.5 | fpd:CTM68_03055 or fpd:CTM68_06970 | -
Guanosine-5'-Triphosphate,3'-Diphosphate Pyrophosphatase | Guanosine 5'-triphosphate,3'-diphosphate + H2O => Guanosine 3',5'-bis(diphosphate) + Phosphate + H+ | cytosol | 3.6.1.11, 3.6.1.40 | fus:HMPREF0409_00555 or tav:G4V39_10830 or tid:Thein_0147 | -
Guanosine-3',5'-bis(diphosphate) 3'-pyrophosphohydrolase | H2O + Guanosine 3',5'-bis(diphosphate) => PPi + GDP | cytosol | 3.1.7.2 | fpd:CTM68_06970 | -
Glutamine Ribosylpyrophosphate 5-Phosphate Amidotransferase | H2O + L-Glutamine + PRPP => PPi + L-Glutamate + H+ + 5-Phosphoribosylamine | cytosol | 2.4.2.14 | fpd:CTM68_10555 | -
Phosphoribosylglycinamide Synthetase | 5-Phosphoribosylamine + ATP + Glycine => GAR + ADP + Phosphate + H+ | cytosol | 6.3.4.13 | fpd:CTM68_10580 | -
Deoxyguanosine:orthophosphate ribosyltransferase | deoxyribose-1-phosphate + Guanine => Phosphate + Deoxyguanosine | cytosol | 2.4.2.1, 2.4.2.4 | fpd:CTM68_03455 or apv:Apar_0977 | -
Purine Nucleoside Phosphorylase | Adenosine + Phosphate <=> Adenine + Ribose 1-phosphate | cytosol | 2.4.2.1 | fpd:CTM68_03455 or apv:Apar_0977 | -
ADENPRIBOSYLTRAN-RXN | PRPP + Adenine => PPi + AMP + H+ | cytosol | 2.4.2.7, 2.4.2.8 | fpd:CTM68_08405 or fpd:CTM68_06975 or fpd:CTM68_08035 or syf:Synpcc7942_2454 | -
Deoxyadenosine:orthophosphate ribosyltransferase | Adenine + deoxyribose-1-phosphate => Deoxyadenosine + Phosphate | cytosol | 2.4.2.1 | fpd:CTM68_03455 or apv:Apar_0977 | -
ATP:deoxyadenosine 5'-phosphotransferase | ATP + Deoxyadenosine <=> ADP + H+ + dAMP | cytosol | 2.7.1.76 | - | -
Inosine:Phosphate Alpha-D-Ribosyltransferase | HYXN + Ribose 1-phosphate => Inosine + Phosphate | cytosol | 2.4.2.1, 2.4.2.15 | fpd:CTM68_03455 or apv:Apar_0977 | -
Xanthosine:Orthophosphate Ribosyltransferase | XAN + Ribose 1-phosphate => Xanthosine + Phosphate | cytosol | 2.4.2.-, 2.4.2.1 | fpd:CTM68_03455 or apv:Apar_0977 | -
Purine Nucleoside Phosphorylase | Guanine + Ribose 1-phosphate => Guanosine + Phosphate | cytosol | 2.4.2.1, 2.4.2.15 | fpd:CTM68_03455 or apv:Apar_0977 | -
Deoxyinosine:orthophosphate ribosyltransferase | HYXN + deoxyribose-1-phosphate => Deoxyinosine + Phosphate | cytosol | 2.4.2.1, 2.4.2.4 | fpd:CTM68_03455 or apv:Apar_0977 | -
5-carboxyamino-1-(5-phospho-D-ribosyl)imidazole carboxymutase | 5'-Phosphoribosyl-4-carboxy-5-aminoimidazole => 5-phosphoribosyl-5-carboxyaminoimidazole + H+ | cytosol | 5.4.99.18 | fhw:RN87_07835 | -
Adp-Ribose Pyrophosphatase | ADPribose + H2O => AMP + 2 H+ + ribose-5-phosphate | cytosol | 3.6.1.-, 3.6.1.13, 3.6.1.21 | fpd:CTM68_10460 or fus:HMPREF0409_00834 | -
1-(5'-Phosphoribosyl)-5-Amino-4-Imidazolecarboxamide:Pyrophosphate Phosphoribosyltransferase | 5-Amino-4-imidazolecarboxyamide + PRPP => AICAR + PPi + H+ | cytosol | 2.4.2.7 | fpd:CTM68_06975 or fpd:CTM68_08035 or syf:Synpcc7942_2454 | -
APS:ATP adenylyltransferase | ATP + APS => Sulfate + H+ + AppppA | cytosol | 2.7.7.53 | pfi:PFC_04760 | -
Bis(5'-Nucleosyl)-Tetraphosphatase (Symmetrical) | AppppA + H2O <=> 2 ADP | cytosol | 3.6.1.41 | coo:CCU_09870 or bbay:A4V04_08670 | -
ADP:ATP adenylyltransferase | ATP + ADP => Phosphate + H+ + AppppA | cytosol | 2.7.7.53 | pfi:PFC_04760 | -

Genes: fpd:CTM68_05095, mana:MAMMFC1_02834, csep:CP523_11510, ccl:Clocl_2208, saf:SULAZ_1426, mhw:ACT01_02145, fpei:C4N17_02500, fpd:CTM68_08315, fpd:CTM68_10560, cst:CLOST_0588, ntr:B0W44_04475, fpd:CTM68_05885, lbo:LBWT_16550, ter:Tery_3412, sok:D0B54_20820, psor:RSJ16_14285, fpd:CTM68_04950, fpd:CTM68_04945, coo:CCU_09870, bbay:A4V04_08670, fus:HMPREF0409_00555, tav:G4V39_10830, tid:Thein_0147, fpd:CTM68_04340, fpd:CTM68_09385, ipo:Ilyop_2848, alus:STSP2_00020, nmv:NITMOv2_0338, azm:DM194_02820, coz:A3Q34_09595, brk:CWS35_01960, fpd:CTM68_10570, fpd:CTM68_10550, fpd:CTM68_10580, fpd:CTM68_10565, fpd:CTM68_08405, fpd:CTM68_06975, fpd:CTM68_08035, syf:Synpcc7942_2454, fpd:CTM68_03055, fpd:CTM68_06970, lvs:LOKVESSMR4R_01654, fpd:CTM68_10555, fpd:CTM68_03455, apv:Apar_0977, fhw:RN87_07835, eio:H9L01_08020, fpd:CTM68_10460, fus:HMPREF0409_00834, pfi:PFC_04760, fpd:CTM68_07515, lsz:JCM16776_0247, fpd:CTM68_02380, fpei:C4N17_03745